# Cardiolipin Biosynthesis CL(i-12:0/a-17:0/i-12:0/a-15:0) (SMP0050201, PW051109)

Organism: Homo sapiens
Category: Disease

## Summary
Cardiolipin (CL) is an important component of the inner mitochondrial membrane where it constitutes about 20% of the total lipid composition. It is essential for the optimal function of numerous enzymes that are involved in mitochondrial energy metabolism. (Wikipedia) Cardiolipin biosynthesis occurs mainly in the mitochondria, but there also exists an alternative synthesis route for CDP-diacylglycerol that takes place in the endoplasmic reticulum. This second route may supplement this pathway. All membrane-localized enzymes are coloured dark green in the image. First, dihydroxyacetone phosphate (or glycerone phosphate) from glycolysis is used by the cytosolic enzyme glycerol-3-phosphate dehydrogenase [NAD(+)] to synthesize sn-glycerol 3-phosphate. Second, the mitochondrial outer membrane enzyme glycerol-3-phosphate acyltransferase esterifies an acyl-group to the sn-1 position of sn-glycerol 3-phosphate to form 1-acyl-sn-glycerol 3-phosphate (lysophosphatidic acid or LPA). Third, the enzyme 1-acyl-sn-glycerol-3-phosphate acyltransferase converts LPA into phosphatidic acid (PA or 1,2-diacyl-sn-glycerol 3-phosphate) by esterifying an acyl-group to the sn-2 position of the glycerol backbone. PA is then transferred to the inner mitochondrial membrane to continue cardiolipin synthesis. Fourth, magnesium-dependent phosphatidate cytidylyltransferase catalyzes the conversion of PA into CDP-diacylglycerol. Fifth, CDP-diacylglycerol--glycerol-3-phosphate 3-phosphatidyltransferase synthesizes phosphatidylglycerophosphate (PGP). Sixth, phosphatidylglycerophosphatase and protein-tyrosine phosphatase dephosphorylates PGP to form phosphatidylglycerol (PG). Last, cardiolipin synthase catalyzes the synthesis of cardiolipin by transferring a phosphatidyl group from a second CDP-diacylglycerol to PG. It requires a divalent metal cation cofactor. Newly synthesized cardiolipins undergo remodeling, a process carried out by the enzyme tafazzin. A mutated tafazzin gene disrupts this post-synthetic remodeling and causes Barth syndrome (BTHS), an X-linked human disease (PMID: 16973164). BTHS patients seem to lack acyl specificity and consequently, many potential cardiolipin species can exist (PMID: 16226238).

## Proteins
Phosphatidate cytidylyltransferase 2 (CDS2, O95674); Cardiolipin synthase (CRLS1, Q9UJA2); CDP-diacylglycerol--glycerol-3-phosphate 3-phosphatidyltransferase, mitochondrial (PGS1, Q32NB8); Glycerol-3-phosphate acyltransferase 1, mitochondrial (GPAM, Q9HCL2); Glycerol-3-phosphate dehydrogenase [NAD(+)], cytoplasmic (GPD1, P21695); Phosphatidylglycerophosphatase and protein-tyrosine phosphatase 1 (PTPMT1, Q8WUK0); 1-acyl-sn-glycerol-3-phosphate acyltransferase epsilon (AGPAT5, Q9NUQ2)

## Metabolites
Anteisoheptadecanoyl-CoA; CDP-DG(i-12:0/a-15:0); CDP-DG(i-12:0/a-17:0); CL(i-12:0/a-17:0/i-12:0/a-15:0); Coenzyme A; Cytidine monophosphate; Cytidine triphosphate; Dihydroxyacetone phosphate; Glycerol 3-phosphate; Hydrogen Ion; Isododecanoyl-CoA; LPA(i-12:0/0:0); NAD; NADH; PA(i-12:0/a-17:0); PG(i-12:0/a-17:0); PGP(i-12:0/a-17:0); Phosphate; Pyrophosphate; Water

## Steps
1. NADH + Dihydroxyacetone phosphate + Hydrogen Ion => NAD + Glycerol 3-phosphate; catalyst: Glycerol-3-phosphate dehydrogenase [NAD(+)], cytoplasmic (GPD1)
2. Isododecanoyl-CoA + Glycerol 3-phosphate => Coenzyme A + LPA(i-12:0/0:0); catalyst: Glycerol-3-phosphate acyltransferase 1, mitochondrial (GPAM)
3. LPA(i-12:0/0:0) + Anteisoheptadecanoyl-CoA => Coenzyme A + PA(i-12:0/a-17:0); catalyst: 1-acyl-sn-glycerol-3-phosphate acyltransferase epsilon (AGPAT5)
4. Cytidine triphosphate + PA(i-12:0/a-17:0) => CDP-DG(i-12:0/a-17:0) + Pyrophosphate; catalyst: Phosphatidate cytidylyltransferase 2 (CDS2); EC 2.7.7.41
5. CDP-DG(i-12:0/a-17:0) + Glycerol 3-phosphate => Cytidine monophosphate + PGP(i-12:0/a-17:0); catalyst: CDP-diacylglycerol--glycerol-3-phosphate 3-phosphatidyltransferase, mitochondrial (PGS1); EC 2.7.8.5
6. Water + PGP(i-12:0/a-17:0) => Phosphate + PG(i-12:0/a-17:0); catalyst: Phosphatidylglycerophosphatase and protein-tyrosine phosphatase 1 (PTPMT1)
7. CDP-DG(i-12:0/a-15:0) + PG(i-12:0/a-17:0) => Cytidine monophosphate + CL(i-12:0/a-17:0/i-12:0/a-15:0); catalyst: Cardiolipin synthase (CRLS1)

## Linked pathways
Glycolysis via Dihydroxyacetone phosphate

## References
PMID 16678169, PMID 21173190, PMID 22409430, PMID 18238778, PMID 16460752, PMID 24549054, PMID 7772607, PMID 14702039, PMID 17974005